Ubiquinone and other terpenoid-quinone biosynthesis in Prevotella intermedia ATCC 25611 = DSM 20706
Subsystem of AGORA 1.03 Prevotella intermedia ATCC 25611 = DSM 20706, a genome-scale metabolic model of Prevotella intermedia ATCC 25611 = DSM 20706. It holds 18 reactions and 7 genes.

reaction | equation | compartment | EC | gene rule | PMID
AMMQT8r: S-adenosylmethione:2-demthylmenaquinone methyltransferase (menaquinone 8) | 2-Demethylmenaquinone 8 + S-Adenosyl-L-methionine ⇌ S-Adenosyl-L-homocysteine + proton + Menaquinone 8 | cytosol | - | g.207239.CDS.912 | -
PHYQS: 2-heptaprenyl-1,4-naphthoquinone methyltransferase (EC 2.1.1.163) | S-Adenosyl-L-methionine + Demethylphylloquinone ⇌ S-Adenosyl-L-homocysteine + proton + phylloquinone | cytosol | - | g.207239.CDS.912 | -
CHRPL: Chorismate pyruvate lyase | chorismate → 4-hydroxybenzoate + pyruvate | cytosol | 4.1.3.40 | - | -
HBZOPT: Hydroxybenzoate octaprenyltransferase | 4-hydroxybenzoate + all-trans-Octaprenyl diphosphate → 3-Octaprenyl-4-hydroxybenzoate + Diphosphate | cytosol | 2.5.1.39 | - | -
OPHBDC: Octaprenyl-hydroxybenzoate decarboxylase | 3-Octaprenyl-4-hydroxybenzoate + proton → 2-Octaprenylphenol + carbon dioxide | cytosol | 4.1.1.98 | - | -
OPHHX3: 2-Octaprenylphenol hydroxylase (anaerobic) | 2-Octaprenylphenol + 2 ATP + 3 Water + Nicotinamide adenine dinucleotide → 2-Octaprenyl-6-hydroxyphenol + 2 ADP + 3 proton + Nicotinamide adenine dinucleotide - reduced + 2 hydrogenphosphate | cytosol | - | - | -
OHPHM: 2-octaprenyl-6-hydroxyphenol methylase | 2-Octaprenyl-6-hydroxyphenol + S-Adenosyl-L-methionine → 2-Octaprenyl-6-methoxyphenol + S-Adenosyl-L-homocysteine + proton | cytosol | 2.1.1.222 | - | -
OMPHHX3: 2-octaprenyl-6-methoxyphenol hydroxylase (anaerobic) | 2-Octaprenyl-6-methoxyphenol + 2 ATP + 3 Water + Nicotinamide adenine dinucleotide → 2-Octaprenyl-6-methoxy-1,4-benzoquinol + 2 ADP + 3 proton + Nicotinamide adenine dinucleotide - reduced + 2 hydrogenphosphate | cytosol | - | - | -
OMBZLM: 2-Octaprenyl-6-methoxy-benzoquinol methylase | 2-Octaprenyl-6-methoxy-1,4-benzoquinol + S-Adenosyl-L-methionine → 2-Octaprenyl-3-methyl-6-methoxy- 1,4-benzoquinol + S-Adenosyl-L-homocysteine + proton | cytosol | 2.1.1.201 | - | -
OMMBLHX3: 2-Octaprenyl-3-methyl-6-methoxy-1,4-benzoquinol hydroxylase (anaerobic) | 2-Octaprenyl-3-methyl-6-methoxy- 1,4-benzoquinol + 2 ATP + 3 Water + Nicotinamide adenine dinucleotide → 2-Octaprenyl-3-methyl-5-hydroxy-6-methoxy-1,4-benzoquinol + 2 ADP + 3 proton + Nicotinamide adenine dinucleotide - reduced + 2 hydrogenphosphate | cytosol | - | - | -
DMQMT: 3-Dimethylubiquinonol 3-methyltransferase | 2-Octaprenyl-3-methyl-5-hydroxy-6-methoxy-1,4-benzoquinol + S-Adenosyl-L-methionine → S-Adenosyl-L-homocysteine + proton + Ubiquinol-8 | cytosol | 2.1.1.64 | - | -
ICHORS: isochorismate synthase | chorismate ⇌ Isochorismate | cytosol | 5.4.4.2 | g.207239.CDS.1940 or g.207239.CDS.1940 or g.207239.CDS.1940 | -
SEPHCHS: 2-succinyl-5-enolpyruvyl-6-hydroxy-3-cyclohexene-1-carboxylic-acid synthase | 2-Oxoglutarate + proton + Isochorismate → 2-Succinyl-5-enolpyruvyl-6-hydroxy-3-cyclohexene-1-carboxylate + carbon dioxide | cytosol | - | g.207239.CDS.1830 | -
SUCBZS: O-succinylbenzoate-CoA synthase | 2-Succinyl-6-hydroxy-2,4-cyclohexadiene-1-carboxylate → Water + o-Succinylbenzoate | cytosol | 4.2.1.113 | g.207239.CDS.1360 | -
SUCBZL: o-succinylbenzoate-CoA ligase | ATP + Coenzyme A + o-Succinylbenzoate → AMP + Diphosphate + O-Succinylbenzoyl-CoA | cytosol | 6.2.1.26 | g.207239.CDS.1342 | -
NPHS: naphthoate synthase | O-Succinylbenzoyl-CoA → Coenzyme A + 1,4-Dihydroxy-2-naphthoate | cytosol | 4.1.3.36 | g.207239.CDS.1494 | -
DHNAOPT: 1,4-dihydroxy-2-naphthoate octaprenyltransferase (EC 2.5.1.74) | 1,4-Dihydroxy-2-naphthoate + Phytyl diphosphate ⇌ carbon dioxide + Demethylphylloquinone + proton + Diphosphate | cytosol | - | g.207239.CDS.542 | -
DHNAOT4: 1,4-dihydroxy-2-naphthoate octaprenyltransferase | 1,4-Dihydroxy-2-naphthoate + proton + all-trans-Octaprenyl diphosphate → 2-Demethylmenaquinol 8 + carbon dioxide + Diphosphate | cytosol | 2.5.1.74 | g.207239.CDS.542 | -